Metabolic pathways - Mycolicibacterium grossiae (part 3 of 9)
KEGG pathway mgro01100
Organism: Mycolicibacterium grossiae (Prokaryotes > Bacteria > Actinomycetota > Mycolicibacterium)
Genes are placed on KEGG's reference pathway by orthology. The organism may not use every step.
Only part of this genome's gene assignments is listed here.

[Pyrimidine deoxyribonucleotide biosynthesis, UDP => dTTP (module M00938, complete in this genome)]
(4) dUMP <=> dTMP. dUMP + 5,10-Methylenetetrahydrofolate <=> Dihydrofolate + dTMP (R02101, EC 2.1.1.45). Catalysed by thymidylate synthase: FZ046_16765.
(5) dTMP <=> dTDP. ATP + dTMP <=> ADP + dTDP (R02094, EC 2.7.4.9). Catalysed by dTMP kinase: FZ046_13320.
(6) dTDP <=> dTTP. ATP + dTDP <=> ADP + dTTP (R02093, EC 2.7.4.6). Catalysed by nucleoside-diphosphate kinase: FZ046_23450.

[Adenine ribonucleotide degradation, AMP => Urate (module M00958, complete in this genome)]
(1) AMP <=> IMP. Reaction R00181.
(2) IMP <=> Inosine. IMP + H2O <=> Inosine + Orthophosphate (R01126, EC 3.1.3.5). Catalysed by 5'-nucleotidase: FZ046_16070.
(3) From the substrate of step 1: AMP <=> Adenosine. AMP + H2O <=> Adenosine + Orthophosphate (R00183, EC 3.1.3.5). Catalysed by 5'-nucleotidase: FZ046_16070.
(4) Adenosine <=> Inosine. Adenosine + H2O <=> Inosine + Ammonia (R01560, EC 3.5.4.4). Catalysed by adenosine deaminase: FZ046_12285; purine-nucleoside/S-methyl-5'-thioadenosine phosphorylase / adenosine deaminase: pgeF (FZ046_22060).
(5) Inosine <=> Hypoxanthine. Inosine + Orthophosphate <=> Hypoxanthine + alpha-D-Ribose 1-phosphate (R01863, EC 2.4.2.1). Catalysed by purine-nucleoside phosphorylase: FZ046_12365; purine-nucleoside/S-methyl-5'-thioadenosine phosphorylase / adenosine deaminase: pgeF.
(6) Hypoxanthine <=> Xanthine. Hypoxanthine + NAD+ + H2O <=> Xanthine + NADH + H+ (R01768, EC 1.17.1.4). Catalysed by xanthine dehydrogenase YagR molybdenum-binding subunit: FZ046_00365, FZ046_10425, FZ046_12535, FZ046_20490; xanthine dehydrogenase YagS FAD-binding subunit: FZ046_00360, FZ046_10430, FZ046_12530, FZ046_20480; xanthine dehydrogenase YagT iron-sulfur-binding subunit: FZ046_00355, FZ046_10435, FZ046_12525, FZ046_20485.
(7) Xanthine <=> Urate. Reaction R02103 (FZ046_00365, FZ046_10425, FZ046_12535, FZ046_20490, FZ046_00360, FZ046_10430, FZ046_12530, FZ046_20480, FZ046_00355, FZ046_10435, FZ046_12525, FZ046_20485), as in step 1 of module M00546.

[Ornithine-ammonia cycle (module M00978, complete in this genome)]
(1) Ammonia <=> L-Glutamine. ATP + L-Glutamate + Ammonia <=> ADP + Orthophosphate + L-Glutamine (R00253, EC 6.3.1.2). Catalysed by glutamine synthetase: glnT (FZ046_03875), FZ046_16460, FZ046_20260, glnA (FZ046_22385), glnA (FZ046_22420), FZ046_23625.
(2) L-Glutamine <=> Carbamoyl phosphate. 2 ATP + L-Glutamine + HCO3- + H2O <=> 2 ADP + Orthophosphate + L-Glutamate + Carbamoyl phosphate (R00575, EC 6.3.5.5). Catalysed by carbamoyl-phosphate synthase large subunit: carB (FZ046_18110); carbamoyl-phosphate synthase small subunit: carA (FZ046_18105).
(3) Carbamoyl phosphate <=> L-Citrulline. Carbamoyl phosphate + L-Ornithine <=> Orthophosphate + L-Citrulline (R01398, EC 2.1.3.3). Catalysed by ornithine carbamoyltransferase: argF (FZ046_19330).
(4) L-Citrulline <=> N-(L-Arginino)succinate. ATP + L-Citrulline + L-Aspartate <=> AMP + Diphosphate + N-(L-Arginino)succinate (R01954, EC 6.3.4.5). Catalysed by argininosuccinate synthase: FZ046_19340.
(5) N-(L-Arginino)succinate <=> L-Arginine. N-(L-Arginino)succinate <=> Fumarate + L-Arginine (R01086, EC 4.3.2.1). Catalysed by argininosuccinate lyase: argH (FZ046_19345).
(6) L-Arginine <=> CO2 + Ammonia. L-Arginine + 2 H2O <=> L-Ornithine + CO2 + 2 Ammonia (R13308, EC 3.5.3.27). Catalysed by arginine dihydrolase: FZ046_11310.

[Mycolic acid biosynthesis, meromycolic acid + alpha-carboxyacyl-CoA + trehalose => TMM => TDM/mAGP/GMM (module M00887, complete in this genome)]
(1) Very-long-chain acyl-CoA <=> Very-long-chain alpha-carboxyacyl-CoA. ATP + Very-long-chain acyl-CoA + HCO3- <=> ADP + Orthophosphate + Very-long-chain alpha-carboxyacyl-CoA (R13256, EC 6.4.1.-). Catalysed by acetyl-CoA/propionyl-CoA/long-chain acyl-CoA carboxylase, biotin carboxylase, biotin carboxyl carrier protein: FZ046_12980; long-chain acyl-CoA carboxylase carboxyl transferase subunit: FZ046_04555; propionyl-CoA/long-chain acyl-CoA carboxylase carboxyl transferase subunit: FZ046_13015; acyl-CoA carboxylase epsilon subunit: FZ046_13010.
(2) New starting compound: Meromycolic acid <=> Meromycoloyl-[acp Pks13]. ATP + Meromycolic acid + Acyl-carrier protein <=> AMP + Diphosphate + Meromycoloyl-[acp Pks13] (R13274, EC 6.2.1.-). Catalysed by fatty acyl-AMP ligase FadD32: FZ046_04565.
(3) Meromycoloyl-[acp Pks13] + Very-long-chain alpha-carboxyacyl-CoA + alpha,alpha-Trehalose <=> Trehalose mycolic-beta-ketoester. Meromycoloyl-[acp] + Very-long-chain alpha-carboxyacyl-CoA + alpha,alpha-Trehalose <=> Trehalose mycolic-beta-ketoester + CoA + CO2 + Acyl-carrier protein (R13275). Catalysed by polyketide synthase 13: FZ046_04560.
(4) Trehalose mycolic-beta-ketoester <=> Trehalose monomycolate. Trehalose monomycolate + NADP+ <=> Trehalose mycolic-beta-ketoester + NADPH + H+ (R13276). Catalysed by mycolic acid reductase: FZ046_23945.
(5) Trehalose monomycolate <=> Trehalose dimycolate. 2 Trehalose monomycolate <=> alpha,alpha-Trehalose + Trehalose dimycolate (R13277, EC 2.3.1.122). Catalysed by diacylglycerol O-acyltransferase / trehalose O-mycolyltransferase / mycolyltransferase Ag85: FZ046_05105, FZ046_14580, FZ046_20155.
(6) From the product of step 4: Trehalose monomycolate <=> mAGP. Trehalose monomycolate + AGP <=> alpha,alpha-Trehalose + mAGP (R13278, EC 2.3.1.-). Catalysed by diacylglycerol O-acyltransferase / trehalose O-mycolyltransferase / mycolyltransferase Ag85: FZ046_05105, FZ046_14580, FZ046_20155.
(7) From the product of step 4: Trehalose monomycolate + D-Glucose <=> Glucose monomycolate. Trehalose monomycolate + D-Glucose <=> alpha,alpha-Trehalose + Glucose monomycolate (R13280, EC 2.3.1.-). Catalysed by diacylglycerol O-acyltransferase / trehalose O-mycolyltransferase / mycolyltransferase Ag85: FZ046_05105, FZ046_14580, FZ046_20155.

[Ornithine biosynthesis, glutamate => ornithine (module M00028, complete in this genome)]
(1) L-Glutamate <=> N-Acetyl-L-glutamate. Acetyl-CoA + L-Glutamate <=> CoA + N-Acetyl-L-glutamate (R00259, EC 2.3.1.1). Catalysed by amino-acid N-acetyltransferase: FZ046_16920; glutamate N-acetyltransferase / amino-acid N-acetyltransferase: argJ (FZ046_19315); N-acetylglutamate synthase: FZ046_09290.
(2) N-Acetyl-L-glutamate <=> N-Acetyl-L-glutamate 5-phosphate. ATP + N-Acetyl-L-glutamate <=> ADP + N-Acetyl-L-glutamate 5-phosphate (R02649, EC 2.7.2.8). Catalysed by acetylglutamate kinase: argB (FZ046_19320).
(3) N-Acetyl-L-glutamate 5-phosphate <=> N-Acetyl-L-glutamate 5-semialdehyde. N-Acetyl-L-glutamate 5-semialdehyde + Orthophosphate + NADP+ <=> N-Acetyl-L-glutamate 5-phosphate + NADPH + H+ (R03443, EC 1.2.1.38). Catalysed by N-acetyl-gamma-glutamyl-phosphate reductase: FZ046_19310.
(4) N-Acetyl-L-glutamate 5-semialdehyde <=> N-Acetylornithine. N-Acetylornithine + 2-Oxoglutarate <=> N-Acetyl-L-glutamate 5-semialdehyde + L-Glutamate (R02283, EC 2.6.1.11). Catalysed by acetylornithine/N-succinyldiaminopimelate aminotransferase: FZ046_19325.
(5) N-Acetylornithine <=> L-Ornithine. N-Acetylornithine + L-Glutamate <=> L-Ornithine + N-Acetyl-L-glutamate (R02282, EC 2.3.1.35). Catalysed by glutamate N-acetyltransferase / amino-acid N-acetyltransferase: argJ.

[Guanine ribonucleotide biosynthesis, IMP => GDP,GTP (module M00050, complete in this genome)]
(1) IMP <=> Xanthosine 5'-phosphate. IMP + NAD+ + H2O <=> Xanthosine 5'-phosphate + NADH + H+ (R01130, EC 1.1.1.205). Catalysed by IMP dehydrogenase: guaB (FZ046_11945), FZ046_11950.
(2) Xanthosine 5'-phosphate <=> GMP. ATP + Xanthosine 5'-phosphate + Ammonia <=> AMP + Diphosphate + GMP (R01230, EC 6.3.5.2). Catalysed by GMP synthase (glutamine-hydrolysing): guaA (FZ046_11960). Alternatively: ATP + Xanthosine 5'-phosphate + L-Glutamine + H2O <=> AMP + Diphosphate + GMP + L-Glutamate (R01231, EC 6.3.5.2). Catalysed by GMP synthase (glutamine-hydrolysing): guaA.
(3) GMP <=> GDP. ATP + GMP <=> ADP + GDP (R00332, EC 2.7.4.8). Catalysed by guanylate kinase: FZ046_18135.
(4) GDP <=> GTP. ATP + GDP <=> ADP + GTP (R00330, EC 2.7.4.6). Catalysed by nucleoside-diphosphate kinase: FZ046_23450.

[Pyrimidine ribonucleotide biosynthesis, UMP => UDP/UTP,CDP/CTP (module M00052, complete in this genome)]
(1) UMP <=> UDP. ATP + UMP <=> ADP + UDP (R00158, EC 2.7.4.22). Catalysed by uridylate kinase: FZ046_16320.
(2) UDP <=> UTP. ATP + UDP <=> ADP + UTP (R00156, EC 2.7.4.6). Catalysed by nucleoside-diphosphate kinase: FZ046_23450.
(3) UTP <=> CTP. ATP + UTP + Ammonia <=> ADP + Orthophosphate + CTP (R00571, EC 6.3.4.2). Catalysed by CTP synthase: FZ046_19450. Alternatively: ATP + UTP + L-Glutamine + H2O <=> ADP + Orthophosphate + CTP + L-Glutamate (R00573, EC 6.3.4.2). Catalysed by CTP synthase: FZ046_19450.
(4) CTP <=> CDP. ATP + CDP <=> ADP + CTP (R00570, EC 2.7.4.6). Catalysed by nucleoside-diphosphate kinase: FZ046_23450.

[NAD biosynthesis, aspartate => quinolinate => NAD (module M00115, complete in this genome)]
(1) L-Aspartate <=> Iminoaspartate. L-Aspartate + Oxygen <=> Iminoaspartate + Hydrogen peroxide (R00481, EC 1.4.3.16). Catalysed by L-aspartate oxidase: FZ046_18795.
(2) Iminoaspartate <=> Quinolinate. Quinolinate + 2 H2O + Orthophosphate <=> Iminoaspartate + Glycerone phosphate (R04292, EC 2.5.1.72). Catalysed by quinolinate synthase: nadA (FZ046_18790).
(3) Quinolinate <=> Nicotinate D-ribonucleotide. Nicotinate D-ribonucleotide + Diphosphate + CO2 <=> Quinolinate + 5-Phospho-alpha-D-ribose 1-diphosphate (R03348, EC 2.4.2.19). Catalysed by nicotinate-nucleotide pyrophosphorylase (carboxylating): FZ046_18800.
(4) Nicotinate D-ribonucleotide <=> Deamino-NAD+. ATP + Nicotinate D-ribonucleotide <=> Diphosphate + Deamino-NAD+ (R03005, EC 2.7.7.18). Catalysed by nicotinate-nucleotide adenylyltransferase: FZ046_23370.
(5) Deamino-NAD+ <=> NAD+. ATP + Deamino-NAD+ + L-Glutamine + H2O <=> AMP + Diphosphate + NAD+ + L-Glutamate (R00257, EC 6.3.5.1). Catalysed by NAD+ synthase (glutamine-hydrolysing): FZ046_23405.

[Coenzyme A biosynthesis, pantothenate => CoA (module M00120, complete in this genome)]
(1) Pantothenate <=> D-4'-Phosphopantothenate. ATP + Pantothenate <=> ADP + D-4'-Phosphopantothenate (R03018, EC 2.7.1.33). Catalysed by type I pantothenate kinase: FZ046_26470; type III pantothenate kinase: FZ046_03150.
(2) D-4'-Phosphopantothenate <=> (R)-4'-Phosphopantothenoyl-L-cysteine. CTP + D-4'-Phosphopantothenate + L-Cysteine <=> CMP + Diphosphate + (R)-4'-Phosphopantothenoyl-L-cysteine (R04231, EC 6.3.2.5). Catalysed by phosphopantothenoylcysteine decarboxylase / phosphopantothenate---cysteine ligase: coaBC (FZ046_18145).
(3) (R)-4'-Phosphopantothenoyl-L-cysteine <=> Pantetheine 4'-phosphate. (R)-4'-Phosphopantothenoyl-L-cysteine <=> Pantetheine 4'-phosphate + CO2 (R03269, EC 4.1.1.36). Catalysed by phosphopantothenoylcysteine decarboxylase / phosphopantothenate---cysteine ligase: coaBC.
(4) Pantetheine 4'-phosphate <=> Dephospho-CoA. ATP + Pantetheine 4'-phosphate <=> Diphosphate + Dephospho-CoA (R03035, EC 2.7.7.3). Catalysed by pantetheine-phosphate adenylyltransferase: coaD (FZ046_15905).
(5) Dephospho-CoA <=> CoA. ATP + Dephospho-CoA <=> ADP + CoA (R00130, EC 2.7.1.24). Catalysed by dephospho-CoA kinase: FZ046_19105.

[Biotin biosynthesis, pimeloyl-ACP/CoA => biotin (module M00123, complete in this genome)]
(1) Pimeloyl-[acyl-carrier protein] <=> 8-Amino-7-oxononanoate. Pimeloyl-[acyl-carrier protein] + L-Alanine <=> 8-Amino-7-oxononanoate + Acyl-carrier protein + CO2 (R10124, EC 2.3.1.47). Catalysed by 8-amino-7-oxononanoate synthase: FZ046_18745.
(2) New starting compound: Pimeloyl-CoA <=> 8-Amino-7-oxononanoate. Pimeloyl-CoA + L-Alanine <=> 8-Amino-7-oxononanoate + CoA + CO2 (R03210, EC 2.3.1.47). Catalysed by 8-amino-7-oxononanoate synthase: FZ046_18745.
(3) 8-Amino-7-oxononanoate <=> 7,8-Diaminononanoate. S-Adenosyl-L-methionine + 8-Amino-7-oxononanoate <=> S-Adenosyl-4-methylthio-2-oxobutanoate + 7,8-Diaminononanoate (R03231, EC 2.6.1.62). Catalysed by adenosylmethionine---8-amino-7-oxononanoate aminotransferase: FZ046_18740.
(4) 7,8-Diaminononanoate <=> Dethiobiotin. ATP + 7,8-Diaminononanoate + CO2 <=> ADP + Orthophosphate + Dethiobiotin (R03182, EC 6.3.3.3). Catalysed by dethiobiotin synthetase: bioD (FZ046_18750).
(5) Dethiobiotin <=> Biotin. Dethiobiotin + Sulfur donor + 2 S-Adenosyl-L-methionine + 2 e- + 2 H+ <=> Biotin + 2 L-Methionine + 2 5'-Deoxyadenosine (R01078, EC 2.8.1.6). Catalysed by biotin synthase: bioB (FZ046_18765).

[Assimilatory sulfate reduction, sulfate => H2S (module M00176, complete in this genome)]
(1) Sulfate <=> Adenylyl sulfate. ATP + Sulfate <=> Diphosphate + Adenylyl sulfate (R00529, EC 2.7.7.4). Catalysed by bifunctional enzyme CysN/CysC: cysC (FZ046_08520), cysN (FZ046_25375); sulfate adenylyltransferase subunit 2: cysD (FZ046_08525), cysD (FZ046_25380).
(2) Adenylyl sulfate <=> 3'-Phosphoadenylyl sulfate. ATP + Adenylyl sulfate <=> ADP + 3'-Phosphoadenylyl sulfate (R00509, EC 2.7.1.25). Catalysed by bifunctional enzyme CysN/CysC: cysC, cysN.
(3) 3'-Phosphoadenylyl sulfate <=> Sulfite. Thioredoxin + 3'-Phosphoadenylyl sulfate <=> Thioredoxin disulfide + Sulfite + Adenosine 3',5'-bisphosphate (R02021, EC 1.8.4.8). Catalysed by phosphoadenosine phosphosulfate reductase: FZ046_23150.
(4) Sulfite <=> Hydrogen sulfide. Hydrogen sulfide + 3 NADP+ + 3 H2O <=> Sulfite + 3 NADPH + 3 H+ (R00858, EC 1.8.1.2). Catalysed by sulfite reductase (NADPH) flavoprotein alpha-component: FZ046_15980, FZ046_21945. Alternatively: Hydrogen sulfide + 6 Oxidized ferredoxin + 3 H2O <=> Sulfite + 6 Reduced ferredoxin + 6 H+ (R00859, EC 1.8.7.1). Catalysed by sulfite reductase (ferredoxin): FZ046_23145.

[Ergothioneine biosynthesis, bacteria, histidine => ergothioneine (module M01062, complete in this genome)]
(1) L-Glutamate + L-Cysteine <=> gamma-L-Glutamyl-L-cysteine. ATP + L-Glutamate + L-Cysteine <=> ADP + Orthophosphate + gamma-L-Glutamyl-L-cysteine (R00894, EC 6.3.2.2). Catalysed by glutamate---cysteine ligase: egtA (FZ046_03800); glutamate---cysteine ligase / carboxylate-amine ligase: FZ046_00855, FZ046_09315.
(2) New starting compound: L-Histidine <=> Hercynine. L-Histidine + 3 S-Adenosyl-L-methionine + H+ <=> Hercynine + 3 S-Adenosyl-L-homocysteine (R01169, EC 2.1.1.44). Catalysed by L-histidine Nalpha-methyltransferase: egtD (FZ046_03785).
(3) gamma-L-Glutamyl-L-cysteine + Hercynine <=> gamma-L-Glutamyl-S-(hercyn-2-yl)-L-cysteine S-oxide. Hercynine + gamma-L-Glutamyl-L-cysteine + Oxygen <=> gamma-L-Glutamyl-S-(hercyn-2-yl)-L-cysteine S-oxide + H2O (R11013, EC 1.14.99.50). Catalysed by gamma-glutamyl hercynylcysteine S-oxide synthase: FZ046_03795.
(4) gamma-L-Glutamyl-S-(hercyn-2-yl)-L-cysteine S-oxide <=> S-(Hercyn-2-yl)-L-cysteine S-oxide. gamma-L-Glutamyl-S-(hercyn-2-yl)-L-cysteine S-oxide + H2O <=> S-(Hercyn-2-yl)-L-cysteine S-oxide + L-Glutamate (R11021, EC 3.5.1.118). Catalysed by gamma-glutamyl hercynylcysteine S-oxide hydrolase: egtC (FZ046_03790).
(5) S-(Hercyn-2-yl)-L-cysteine S-oxide <=> Ergothioneine. S-(Hercyn-2-yl)-L-cysteine S-oxide + Reduced acceptor <=> Ergothioneine + Pyruvate + Ammonia + Acceptor (R11023, EC 4.4.1.36). Catalysed by hercynylcysteine S-oxide lyase: egtE (FZ046_03780).

[Galactofuranan biosynthesis, decaprenyl phosphate + UDP-GlcNAc (+ dTDP-Rha/UDP-Galf) => GL-5 (module M00888, complete in this genome)]
(1) Decaprenol phosphate + UDP-N-acetyl-D-glucosamine <=> GlcNAc-pyrophosphoryldecaprenol. UDP-N-acetyl-D-glucosamine + Decaprenol phosphate <=> UMP + GlcNAc-pyrophosphoryldecaprenol (R12075, EC 2.7.8.35). Catalysed by UDP-GlcNAc:undecaprenyl-phosphate/decaprenyl-phosphate GlcNAc-1-phosphate transferase: FZ046_25170.
(2) GlcNAc-pyrophosphoryldecaprenol + dTDP-L-rhamnose <=> Rhamnosyl-N-acetyl-glucosaminyl-decaprenyl diphosphate. dTDP-L-rhamnose + GlcNAc-pyrophosphoryldecaprenol <=> dTDP + Rhamnosyl-N-acetyl-glucosaminyl-decaprenyl diphosphate (R12077, EC 2.4.1.289). Catalysed by N-acetylglucosaminyl-diphospho-decaprenol L-rhamnosyltransferase: FZ046_13170.
(3) Rhamnosyl-N-acetyl-glucosaminyl-decaprenyl diphosphate + UDP-alpha-D-galactofuranose <=> Glycolipid 3. UDP-alpha-D-galactofuranose + Rhamnosyl-N-acetyl-glucosaminyl-decaprenyl diphosphate <=> UDP + Glycolipid 3 (R12078, EC 2.4.1.287). Catalysed by rhamnopyranosyl-N-acetylglucosaminyl-diphospho-decaprenol beta-1,3/1,4-galactofuranosyltransferase: FZ046_04480.
(4) Glycolipid 3 <=> Glycolipid 4. UDP-alpha-D-galactofuranose + Glycolipid 3 <=> UDP + Glycolipid 4 (R12079, EC 2.4.1.287). Catalysed by rhamnopyranosyl-N-acetylglucosaminyl-diphospho-decaprenol beta-1,3/1,4-galactofuranosyltransferase: FZ046_04480.
(5) Glycolipid 4 <=> Glycolipid 5. UDP-alpha-D-galactofuranose + Glycolipid 4 <=> UDP + Glycolipid 5 (R12080, EC 2.4.1.288). Catalysed by galactofuranosylgalactofuranosylrhamnosyl-N-acetylglucosaminyl-diphospho-decaprenol beta-1,5/1,6-galactofuranosyltransferase: FZ046_04600.

[GABA (gamma-Aminobutyrate) shunt (module M00027, complete in this genome)]
(1) L-Glutamate <=> 4-Aminobutanoate. L-Glutamate <=> 4-Aminobutanoate + CO2 (R00261, EC 4.1.1.15). Catalysed by glutamate decarboxylase: FZ046_11850.
(2) 4-Aminobutanoate <=> Succinate semialdehyde. 4-Aminobutanoate + 2-Oxoglutarate <=> Succinate semialdehyde + L-Glutamate (R01648, EC 2.6.1.19). Catalysed by 4-aminobutyrate aminotransferase / (S)-3-amino-2-methylpropionate transaminase / 5-aminovalerate transaminase: gabT (FZ046_17770).
(3) Succinate semialdehyde <=> Succinate. Succinate semialdehyde + NAD+ + H2O <=> Succinate + NADH + H+ (R00713, EC 1.2.1.16). Catalysed by succinate-semialdehyde dehydrogenase / glutarate-semialdehyde dehydrogenase: FZ046_00610, FZ046_07140, FZ046_12240, FZ046_20595. Alternatively: Succinate semialdehyde + NADP+ + H2O <=> Succinate + NADPH + H+ (R00714, EC 1.2.1.16, 1.2.1.79). Catalysed by succinate-semialdehyde dehydrogenase / glutarate-semialdehyde dehydrogenase: FZ046_00610, FZ046_07140, FZ046_12240, FZ046_20595.

[Methionine degradation (module M00035, complete in this genome)]
(1) L-Methionine <=> S-Adenosyl-L-methionine. Orthophosphate + Diphosphate + S-Adenosyl-L-methionine <=> ATP + L-Methionine + H2O (R00177, EC 2.5.1.6). Catalysed by S-adenosylmethionine synthetase: FZ046_18150.
(2) S-Adenosyl-L-methionine <=> S-Adenosyl-L-homocysteine. S-Adenosyl-L-methionine + DNA cytosine <=> S-Adenosyl-L-homocysteine + 5-Methylcytosine in DNA (R04858, EC 2.1.1.37). Catalysed by DNA (cytosine-5)-methyltransferase 1: FZ046_08615, dcm (FZ046_10795), FZ046_10800.
(3) S-Adenosyl-L-homocysteine <=> L-Homocysteine. S-Adenosyl-L-homocysteine + H2O <=> Adenosine + L-Homocysteine (R00192, EC 3.13.2.1). Catalysed by adenosylhomocysteinase: FZ046_13270.
(4) L-Serine + L-Homocysteine <=> L-Cystathionine. L-Serine + L-Homocysteine <=> L-Cystathionine + H2O (R01290, EC 4.2.1.22). Catalysed by cystathionine beta-synthase: FZ046_26555.

[Adenine ribonucleotide biosynthesis, IMP => ADP,ATP (module M00049, complete in this genome)]
(1) IMP <=> N6-(1,2-Dicarboxyethyl)-AMP. GTP + IMP + L-Aspartate <=> GDP + Orthophosphate + N6-(1,2-Dicarboxyethyl)-AMP (R01135, EC 6.3.4.4). Catalysed by adenylosuccinate synthase: FZ046_08995.
(2) N6-(1,2-Dicarboxyethyl)-AMP <=> AMP. N6-(1,2-Dicarboxyethyl)-AMP <=> Fumarate + AMP (R01083, EC 4.3.2.2). Catalysed by adenylosuccinate lyase: FZ046_02170.
(3) AMP <=> ADP. ATP + AMP <=> 2 ADP (R00127, EC 2.7.4.3). Catalysed by adenylate kinase: FZ046_11570.
(4) ADP <=> ATP. ATP + NDP <=> ADP + Nucleoside triphosphate (R00331, EC 2.7.4.6). Catalysed by nucleoside-diphosphate kinase: FZ046_23450.

[Betaine biosynthesis, choline => betaine (module M00555, complete in this genome)]
(1) Choline <=> Betaine aldehyde. Choline + Oxygen <=> Betaine aldehyde + Hydrogen peroxide (R01022, EC 1.1.3.17). Catalysed by choline oxidase: FZ046_21730.
(2) Betaine aldehyde <=> Betaine. Betaine aldehyde + NAD+ + H2O <=> Betaine + NADH + 2 H+ (R02565, EC 1.2.1.8). Catalysed by betaine-aldehyde dehydrogenase: FZ046_12200, FZ046_21740. Alternatively: Betaine aldehyde + NADP+ + H2O <=> Betaine + NADPH + 2 H+ (R02566, EC 1.2.1.8). Catalysed by betaine-aldehyde dehydrogenase: FZ046_12200, FZ046_21740. Alternatively: Betaine aldehyde + Oxygen + H2O <=> Betaine + Hydrogen peroxide (R08211, EC 1.1.3.17). Catalysed by choline oxidase: FZ046_21730.

[Glycine cleavage system (module M00621, complete in this genome)]
(1) Glycine + Lipoylprotein <=> [Protein]-S8-aminomethyldihydrolipoyllysine + CO2 (R03425, EC 1.4.4.2). Catalysed by glycine cleavage system P protein (glycine dehydrogenase): gcvP (FZ046_19865).
(2) [Protein]-S8-aminomethyldihydrolipoyllysine + Tetrahydrofolate <=> Dihydrolipoylprotein + 5,10-Methylenetetrahydrofolate + Ammonia (R04125, EC 2.1.2.10). Catalysed by glycine cleavage system T protein (aminomethyltransferase): gcvT (FZ046_22330).
(3) Dihydrolipoylprotein <=> Lipoylprotein. Dihydrolipoylprotein + NAD+ <=> Lipoylprotein + NADH + H+ (R03815, EC 1.8.1.4). Catalysed by dihydrolipoyl dehydrogenase: lpdA.
(4) From the substrate of step 2: Glycine + Tetrahydrofolate <=> Ammonia + 5,10-Methylenetetrahydrofolate. Glycine + Tetrahydrofolate + NAD+ <=> 5,10-Methylenetetrahydrofolate + Ammonia + CO2 + NADH + H+ (R01221, EC 1.4.1.27). Catalysed by glycine cleavage system P protein (glycine dehydrogenase): gcvP; dihydrolipoyl dehydrogenase: lpdA; glycine cleavage system T protein (aminomethyltransferase): gcvT; glycine cleavage system H protein: gcvH (FZ046_19840).

[Galactose degradation, Leloir pathway, galactose => alpha-D-glucose-1P (module M00632, complete in this genome)]
(1) D-Galactose <=> alpha-D-Galactose (R10619, EC 5.1.3.3). Catalysed by aldose 1-epimerase: FZ046_08860.
(2) alpha-D-Galactose <=> alpha-D-Galactose 1-phosphate. ATP + alpha-D-Galactose <=> ADP + alpha-D-Galactose 1-phosphate (R01092, EC 2.7.1.6). Catalysed by galactokinase: FZ046_25275.
(3) alpha-D-Galactose 1-phosphate + UDP-glucose <=> UDP-alpha-D-galactose + D-Glucose 1-phosphate. UDP-glucose + alpha-D-Galactose 1-phosphate <=> D-Glucose 1-phosphate + UDP-alpha-D-galactose (R00955, EC 2.7.7.12). Catalysed by UDPglucose--hexose-1-phosphate uridylyltransferase: galT (FZ046_25280).
(4) UDP-alpha-D-galactose <=> UDP-glucose. UDP-glucose <=> UDP-alpha-D-galactose (R00291, EC 5.1.3.2). Catalysed by UDP-glucose 4-epimerase: FZ046_02670, FZ046_03355, FZ046_07645, FZ046_09685, FZ046_17455.

[Leucine biosynthesis, 2-oxoisovalerate => 2-oxoisocaproate (module M00432, complete in this genome)]
(1) 3-Methyl-2-oxobutanoic acid + Acetyl-CoA <=> alpha-Isopropylmalate. alpha-Isopropylmalate + CoA <=> Acetyl-CoA + 3-Methyl-2-oxobutanoic acid + H2O (R01213, EC 2.3.3.13). Catalysed by 2-isopropylmalate synthase: leuA (FZ046_03905).
(2) alpha-Isopropylmalate => (2R,3S)-3-Isopropylmalate. alpha-Isopropylmalate <=> 2-Isopropylmaleate + H2O (R03968, EC 4.2.1.33). Catalysed by 3-isopropylmalate/(R)-2-methylmalate dehydratase large subunit: leuC (FZ046_15785); 3-isopropylmalate/(R)-2-methylmalate dehydratase small subunit: leuD (FZ046_15790). Then: (2R,3S)-3-Isopropylmalate <=> 2-Isopropylmaleate + H2O (R04001, EC 4.2.1.33). Catalysed by 3-isopropylmalate/(R)-2-methylmalate dehydratase large subunit: leuC; 3-isopropylmalate/(R)-2-methylmalate dehydratase small subunit: leuD.
(3) (2R,3S)-3-Isopropylmalate <=> 4-Methyl-2-oxopentanoate. (2R,3S)-3-Isopropylmalate + NAD+ <=> (2S)-2-Isopropyl-3-oxosuccinate + NADH + H+ (R04426, EC 1.1.1.85). Catalysed by 3-isopropylmalate dehydrogenase: FZ046_15735. Then: 4-Methyl-2-oxopentanoate + CO2 <=> (2S)-2-Isopropyl-3-oxosuccinate (R01652). Non-enzymatic.

[Fatty acid biosynthesis, initiation (module M00082, complete in this genome)]
(1) Acetyl-CoA <=> Malonyl-CoA. ATP + Acetyl-CoA + HCO3- <=> ADP + Orthophosphate + Malonyl-CoA (R00742, EC 6.4.1.2). Catalysed by acetyl-CoA carboxylase biotin carboxyl carrier protein: FZ046_13455; acetyl-CoA/propionyl-CoA/long-chain acyl-CoA carboxylase, biotin carboxylase, biotin carboxyl carrier protein: FZ046_12980; acetyl-CoA/propionyl-CoA carboxylase carboxyl transferase subunit: FZ046_22655.
(2) Malonyl-CoA <=> Malonyl-[acyl-carrier protein]. Malonyl-CoA + Acyl-carrier protein <=> CoA + Malonyl-[acyl-carrier protein] (R01626, EC 2.3.1.39, 2.3.1.-). Catalysed by [acyl-carrier-protein] S-malonyltransferase: FZ046_22635; fatty acid synthase, bacteria type: FZ046_24000.
(3) From the substrate of step 1: Acetyl-CoA <=> Acetyl-[acyl-carrier protein]. Acetyl-CoA + Acyl-carrier protein <=> CoA + Acetyl-[acyl-carrier protein] (R01624, EC 2.3.1.-). Catalysed by fatty acid synthase, bacteria type: FZ046_24000.
(4) Acetyl-[acyl-carrier protein] + Malonyl-[acyl-carrier protein] <=> Acetoacetyl-[acp]. Reaction R04355 (FZ046_06270, FZ046_24000), as in step 1 of module M00083.

[dTDP-L-Rha biosynthesis, Glc-1P => dTDP-L-Rha (module M00793, complete in this genome)]
(1) D-Glucose 1-phosphate <=> dTDP-glucose. dTTP + D-Glucose 1-phosphate <=> Diphosphate + dTDP-glucose (R02328, EC 2.7.7.24). Catalysed by glucose-1-phosphate thymidylyltransferase: rfbA (FZ046_08730), rfbA (FZ046_11120).
(2) dTDP-glucose <=> dTDP-4-oxo-6-deoxy-D-glucose. dTDP-glucose <=> dTDP-4-oxo-6-deoxy-D-glucose + H2O (R06513, EC 4.2.1.46). Catalysed by dTDP-glucose 4,6-dehydratase: FZ046_09905, rfbB (FZ046_11115).
(3) dTDP-4-oxo-6-deoxy-D-glucose <=> dTDP-4-dehydro-beta-L-rhamnose (R06514, EC 5.1.3.13). Catalysed by dTDP-4-dehydrorhamnose 3,5-epimerase/reductase: FZ046_11110.
(4) dTDP-4-dehydro-beta-L-rhamnose <=> dTDP-L-rhamnose. dTDP-L-rhamnose + NADP+ <=> dTDP-4-dehydro-beta-L-rhamnose + NADPH + H+ (R02777, EC 1.1.1.133). Catalysed by dTDP-4-dehydrorhamnose reductase: FZ046_02725, rfbD (FZ046_13160); dTDP-4-dehydrorhamnose 3,5-epimerase/reductase: FZ046_11110.

[Glycogen biosynthesis, glucose-1P => glycogen/starch (module M00854, complete in this genome)]
(1) D-Glucose 1-phosphate <=> UDP-glucose. UTP + D-Glucose 1-phosphate <=> Diphosphate + UDP-glucose (R00289, EC 2.7.7.9). Catalysed by UTP--glucose-1-phosphate uridylyltransferase: FZ046_00415.
(2) UDP-glucose <=> Amylose. UDP-glucose + Amylose <=> UDP + Amylose (R00292, EC 2.4.1.11). Catalysed by glycogen synthase: FZ046_15545.
(3) From the substrate of step 1: D-Glucose 1-phosphate <=> ADP-glucose. ATP + D-Glucose 1-phosphate <=> Diphosphate + ADP-glucose (R00948, EC 2.7.7.27). Catalysed by glucose-1-phosphate adenylyltransferase: glgC (FZ046_25905).
(4) ADP-glucose <=> Amylose. Reaction R02421.
(5) Amylose <=> Starch (R02110, EC 2.4.1.18). Catalysed by 1,4-alpha-glucan branching enzyme: glgB (FZ046_24980); 1,4-alpha-glucan branching enzyme: FZ046_15550.

[Lipoic acid biosynthesis, plants and bacteria, octanoyl-ACP => dihydrolipoyl-E2/H (module M00881, complete in this genome)]
(1) Octanoyl-[acp] <=> [Lipoyl-carrier protein E2]-N6-octanoyl-L-lysine. Octanoyl-[acp] + Lipoyl-carrier protein E2 <=> [Lipoyl-carrier protein E2]-N6-octanoyl-L-lysine + Acyl-carrier protein (R12427, EC 2.3.1.181). Catalysed by lipoyl(octanoyl) transferase: lipB (FZ046_22360).
(2) [Lipoyl-carrier protein E2]-N6-octanoyl-L-lysine <=> Enzyme N6-(dihydrolipoyl)lysine. [Lipoyl-carrier protein E2]-N6-octanoyl-L-lysine + [Fe-S] cluster scaffold protein carrying a [4Fe-4S]2+ cluster + 2 S-Adenosyl-L-methionine + 2 Reduced [2Fe-2S] ferredoxin + 8 H+ <=> Enzyme N6-(dihydrolipoyl)lysine + [Fe-S] cluster scaffold protein + 2 Hydrogen sulfide + 4 Fe2+ + 2 L-Methionine + 2 5'-Deoxyadenosine + 2 Oxidized [2Fe-2S] ferredoxin (R12423, EC 2.8.1.8). Catalysed by lipoyl synthase: lipA (FZ046_22365).
(3) From the substrate of step 1: Octanoyl-[acp] <=> [Glycine cleavage system H]-N6-octanoyl-L-lysine. Octanoyl-[acp] + Glycine cleavage system H <=> [Glycine cleavage system H]-N6-octanoyl-L-lysine + Acyl-carrier protein (R12428, EC 2.3.1.181). Catalysed by lipoyl(octanoyl) transferase: lipB.
(4) [Glycine cleavage system H]-N6-octanoyl-L-lysine <=> Dihydrolipoylprotein. [Glycine cleavage system H]-N6-octanoyl-L-lysine + [Fe-S] cluster scaffold protein carrying a [4Fe-4S]2+ cluster + 2 S-Adenosyl-L-methionine + 2 Reduced [2Fe-2S] ferredoxin + 8 H+ <=> Dihydrolipoylprotein + [Fe-S] cluster scaffold protein + 2 Hydrogen sulfide + 4 Fe2+ + 2 L-Methionine + 2 5'-Deoxyadenosine + 2 Oxidized [2Fe-2S] ferredoxin (R12424, EC 2.8.1.8). Catalysed by lipoyl synthase: lipA.

[Proline metabolism (module M00972, complete in this genome)]
(1) L-Ornithine <=> L-Glutamate 5-semialdehyde. L-Ornithine + 2-Oxoglutarate <=> L-Glutamate 5-semialdehyde + L-Glutamate (R00667, EC 2.6.1.13). Catalysed by ornithine--oxo-acid transaminase: rocD (FZ046_11305).
(2) L-Glutamate 5-semialdehyde <=> (S)-1-Pyrroline-5-carboxylate. L-Glutamate 5-semialdehyde <=> (S)-1-Pyrroline-5-carboxylate + H2O (R03314). Non-enzymatic.
(3) (S)-1-Pyrroline-5-carboxylate <=> L-Proline. L-Proline + NAD+ <=> (S)-1-Pyrroline-5-carboxylate + NADH + H+ (R01248, EC 1.5.1.2). Catalysed by pyrroline-5-carboxylate reductase: FZ046_09670. Alternatively: L-Proline + NADP+ <=> (S)-1-Pyrroline-5-carboxylate + NADPH + H+ (R01251, EC 1.5.1.2). Catalysed by pyrroline-5-carboxylate reductase: FZ046_09670.
(4) L-Proline <=> (S)-1-Pyrroline-5-carboxylate. L-Proline + Quinone <=> (S)-1-Pyrroline-5-carboxylate + Hydroquinone (R01253, EC 1.5.5.2). Catalysed by proline dehydrogenase: FZ046_26000.

[Guanine ribonucleotide degradation, GMP => Urate (module M00959, complete in this genome)]
(1) GMP <=> Guanosine. GMP + H2O <=> Guanosine + Orthophosphate (R01227, EC 3.1.3.5). Catalysed by 5'-nucleotidase: FZ046_16070.
(2) Guanosine <=> Guanine. Guanosine + Orthophosphate <=> Guanine + alpha-D-Ribose 1-phosphate (R02147, EC 2.4.2.1). Catalysed by purine-nucleoside phosphorylase: FZ046_12365; purine-nucleoside/S-methyl-5'-thioadenosine phosphorylase / adenosine deaminase: pgeF.
(3) Guanine <=> Xanthine. Guanine + H2O <=> Xanthine + Ammonia (R01676, EC 3.5.4.3). Catalysed by guanine deaminase: FZ046_08880.
(4) Xanthine <=> Urate. Reaction R02103 (FZ046_00365, FZ046_10425, FZ046_12535, FZ046_20490, FZ046_00360, FZ046_10430, FZ046_12530, FZ046_20480, FZ046_00355, FZ046_10435, FZ046_12525, FZ046_20485), as in step 1 of module M00546.

[Serine biosynthesis, glycerate-3P => serine (module M00020, complete in this genome)]
(1) 3-Phospho-D-glycerate <=> 3-Phosphonooxypyruvate. 3-Phospho-D-glycerate + NAD+ <=> 3-Phosphonooxypyruvate + NADH + H+ (R01513, EC 1.1.1.95). Catalysed by D-3-phosphoglycerate dehydrogenase / 2-oxoglutarate reductase: FZ046_10730, FZ046_15730.
(2) 3-Phosphonooxypyruvate <=> O-Phospho-L-serine. O-Phospho-L-serine + 2-Oxoglutarate <=> 3-Phosphonooxypyruvate + L-Glutamate (R04173, EC 2.6.1.52). Catalysed by phosphoserine aminotransferase: FZ046_01555.
(3) O-Phospho-L-serine <=> L-Serine. O-Phospho-L-serine + H2O <=> L-Serine + Orthophosphate (R00582, EC 3.1.3.3). Catalysed by phosphoserine phosphatase: serB (FZ046_15490).

[C10-C20 isoprenoid biosynthesis, bacteria (module M00364, complete in this genome)]
(1) Dimethylallyl diphosphate + Isopentenyl diphosphate <=> Geranyl diphosphate. Dimethylallyl diphosphate + Isopentenyl diphosphate <=> Diphosphate + Geranyl diphosphate (R01658, EC 2.5.1.1). Catalysed by geranylgeranyl diphosphate synthase, type I: FZ046_15720, FZ046_22140.
